# Cardiolipin Biosynthesis CL(16:0/20:5(5Z,8Z,11Z,14Z,17Z)/22:5(7Z,10Z,13Z,16Z,19Z)/16:0) (SMP0282049)

Organism: Mus musculus
Category: Metabolite Pathway / Metabolic

## Description
Cardiolipin (CL) is an important component of the inner mitochondrial membrane where it constitutes about 20% of the total lipid composition. It is essential for the optimal function of numerous enzymes that are involved in mitochondrial energy metabolism (Wikipedia). Cardiolipin biosynthesis occurs mainly in the mitochondria, but there also exists an alternative synthesis route for CDP-diacylglycerol that takes place in the endoplasmic reticulum. This second route may supplement this pathway. All membrane-localized enzymes are coloured dark green in the image. First, dihydroxyacetone phosphate (or glycerone phosphate) from glycolysis is used by the cytosolic enzyme glycerol-3-phosphate dehydrogenase [NAD(+)] to synthesize sn-glycerol 3-phosphate. Second, the mitochondrial outer membrane enzyme glycerol-3-phosphate acyltransferase esterifies an acyl-group to the sn-1 position of sn-glycerol 3-phosphate to form 1-acyl-sn-glycerol 3-phosphate (lysophosphatidic acid or LPA). Third, the enzyme 1-acyl-sn-glycerol-3-phosphate acyltransferase converts LPA into phosphatidic acid (PA or 1,2-diacyl-sn-glycerol 3-phosphate) by esterifying an acyl-group to the sn-2 position of the glycerol backbone. PA is then transferred to the inner mitochondrial membrane to continue cardiolipin synthesis. Fourth, magnesium-dependent phosphatidate cytidylyltransferase catalyzes the conversion of PA into CDP-diacylglycerol. Fifth, CDP-diacylglycerol--glycerol-3-phosphate 3-phosphatidyltransferase synthesizes phosphatidylglycerophosphate (PGP). Sixth, phosphatidylglycerophosphatase and protein-tyrosine phosphatase dephosphorylates PGP to form phosphatidylglycerol (PG). Last, cardiolipin synthase catalyzes the synthesis of cardiolipin by transferring a phosphatidyl group from a second CDP-diacylglycerol to PG. It requires a divalent metal cation cofactor.

## Reactions among these elements
1. Dihydroxyacetone phosphate + NADH => Glycerol 3-phosphate + NAD; catalyst: Glycerol-3-phosphate dehydrogenase [NAD(+)], cytoplasmic (Gpd1)
2. CDP-DG(16:0/20:5(5Z,8Z,11Z,14Z,17Z)) + Glycerol 3-phosphate => PGP(16:0/20:5(5Z,8Z,11Z,14Z,17Z)) + Cytidine monophosphate; catalyst: CDP-diacylglycerol--glycerol-3-phosphate 3-phosphatidyltransferase, mitochondrial
3. LysoPA(16:0/0:0) + Eicosapentaenoyl-CoA => Coenzyme A + PA(16:0/20:5(5Z,8Z,11Z,14Z,17Z)); catalyst: 1-Acyl-sn-glycerol-3-phosphate acyltransferase epsilon

## Proteins
Glycerol-3-phosphate dehydrogenase [NAD(+)], cytoplasmic (Gpd1, P13707); Glycerol-3-phosphate dehydrogenase [NAD(+)], cytoplasmic (Gpd1, Q5DTS5); 1-Acyl-sn-glycerol-3-phosphate acyltransferase epsilon (Agpat5, Q9D1E8); 1-acyl-sn-glycerol-3-phosphate acyltransferase epsilon (Agpat5, Q8CGN6); Phosphatidate cytidylyltransferase 2 (Cds2, Q99L43); Phosphatidate cytidylyltransferase 2 (Cds2, Q6NSU1); CDP-diacylglycerol--glycerol-3-phosphate 3-phosphatidyltransferase, mitochondrial (Pgs1, Q8BHF7); CDP-diacylglycerol--glycerol-3-phosphate 3-phosphatidyltransferase, mitochondrial (Pgs1, Q8R4R7); Phosphatidylglycerophosphatase and protein-tyrosine phosphatase 1 (Ptpmt1, Q66GT5); Phosphatidylglycerophosphatase and protein-tyrosine phosphatase 1 (Ptpmt1, Q9D622); Glycerol-3-phosphate acyltransferase; Cardiolipin synthase

## Genes in the diagram
Gpam, Crls1

## Metabolites
CDP-DG(16:0/20:5(5Z,8Z,11Z,14Z,17Z)); CDP-DG(22:5(7Z,10Z,13Z,16Z,19Z)/16:0); Coenzyme A; Cytidine monophosphate; Cytidine triphosphate; Dihydroxyacetone phosphate; Eicosapentaenoyl-CoA; Glycerol 3-phosphate; Hydrogen Ion; LysoPA(16:0/0:0); NAD; NADH; PA(16:0/20:5(5Z,8Z,11Z,14Z,17Z)); PG(16:0/16:0); PGP(16:0/20:5(5Z,8Z,11Z,14Z,17Z)); Phosphate; Pyrophosphate; Water

## References
PMID 3027100, PMID 3755721, PMID 3015943, PMID 1721057, PMID 16682971, PMID 16141072